One subsystem of Path2Models BMID000000141473, a genome-scale metabolic model of Shigella dysenteriae serotype 1 (strain Sd197): 29 reactions and 48 genes.
The model assigns no subsystems; reactions are grouped by the KEGG pathway of their KEGG reaction, so a group may be only a fragment of its pathway. Arrows are two-way because the pipeline did not curate directions.

1. D-fructose-1,6-bisphosphate D-glyceraldehyde-3-phosphate-lyase (glycerone-phosphate-forming), EC 4.1.2.13
   D-fructofuranose 1,6-bisphosphate(4-) <-> D-glyceraldehyde 3-phosphate + glycerone phosphate  (intracellular)
   Genes: SDY_2270 or SDY_3157 or SDY_4132 or MetaCyc_GJEW_1619_MONOMER or MetaCyc_GJEW_2436_MONOMER or MetaCyc_GJEW_2266_MONOMER or MetaCyc_GJEW_3153_MONOMER

2. D-glyceraldehyde-3-phosphate aldose-ketose-isomerase, EC 5.3.1.1
   glycerone phosphate <-> D-glyceraldehyde 3-phosphate  (intracellular)
   Genes: SDY_3826 or MetaCyc_GJEW_3822_MONOMER

3. D-Fructose 1-phosphate D-glyceraldehyde-3-phosphate-lyase, EC 4.1.2.13
   D-glyceraldehyde + glycerone phosphate <-> D-fructofuranose 1-phosphate(2-)  (intracellular)
   Genes: SDY_2270 or SDY_3157 or SDY_4132 or MetaCyc_GJEW_1619_MONOMER or MetaCyc_GJEW_2436_MONOMER or MetaCyc_GJEW_2266_MONOMER or MetaCyc_GJEW_3153_MONOMER

4. Protein-N(pai)-phosphohistidine:sugar N(pai)-phosphotransferase, EC 2.7.1.69
   2 H(+) + Protein histidine + D-fructofuranose 1-phosphate(2-) <-> beta-D-fructofuranose + Protein N(pi)-phospho-L-histidine  (intracellular)
   Genes: SDY_2315 or SDY_2317

5. Protein-N(pai)-phosphohistidine:sugar N(pai)-phosphotransferase, EC 2.7.1.69
   2 H(+) + Protein histidine + D-sorbitol-6-phosphate <-> D-mannitol + Protein N(pi)-phospho-L-histidine  (intracellular)
   Genes: SDY_3143 or SDY_3144

6. Protein-N(pai)-phosphohistidine:sugar N(pai)-phosphotransferase, EC 2.7.1.69
   2 H(+) + D-mannopyranose 6-phosphate(2-) + Protein histidine <-> D-mannopyranose + Protein N(pi)-phospho-L-histidine  (intracellular)
   Genes: SDY_1963 or SDY_1965

7. Protein-N(pai)-phosphohistidine:sugar N(pai)-phosphotransferase, EC 2.7.1.69
   2 H(+) + D-glucitol 6-phosphate + Protein histidine <-> D-glucitol + Protein N(pi)-phospho-L-histidine  (intracellular)
   Genes: SDY_2898 or SDY_2901

8. Protein-N(pai)-phosphohistidine:sugar N(pai)-phosphotransferase, EC 2.7.1.69
   2 H(+) + Protein histidine + L-sorbose 1-phosphate <-> L-sorbopyranose + Protein N(pi)-phospho-L-histidine  (intracellular)
   Genes: SDY_4315 or SDY_4316

9. ATP:D-mannose 6-phosphotransferase, EC 2.7.1.1, 2.7.1.7
   H(+) + D-mannopyranose 6-phosphate(2-) + ADP <-> D-mannopyranose + ATP  (intracellular)
   Genes: SDY_1963 or SDY_1965

10. ATP:D-fructose 6-phosphotransferase, EC 2.7.1.1, 2.7.1.4
   H(+) + ADP + beta-D-fructofuranose 6-phosphate(2-) <-> beta-D-fructofuranose + ATP  (intracellular)
   Genes: SDY_0345

11. ATP:D-fructose 1-phosphotransferase, EC 2.7.1.3
   H(+) + ADP + D-fructofuranose 1-phosphate(2-) <-> beta-D-fructofuranose + ATP  (intracellular)
   Genes: SDY_2315 or SDY_2317

12. ATP:D-fructose-1-phosphate 6-phosphotransferase, EC 2.7.1.56
   H(+) + D-fructofuranose 1,6-bisphosphate(4-) + ADP <-> ATP + D-fructofuranose 1-phosphate(2-)  (intracellular)
   Genes: SDY_2316 or MetaCyc_GJEW_2312_MONOMER

13. L-Rhamnulose-1-phosphate lactaldehyde-lyase, EC 4.1.2.19
   (S)-lactaldehyde + glycerone phosphate <-> L-rhamnulose 1-phosphate(2-)  (intracellular)
   Genes: SDY_3844 or MetaCyc_GJEW_3840_MONOMER

14. ATP:L-rhamnulose 1-phosphotransferase, EC 2.7.1.5
   H(+) + L-rhamnulose 1-phosphate(2-) + ADP <-> L-rhamnulose + ATP  (intracellular)
   Genes: SDY_3842 or MetaCyc_GJEW_3838_MONOMER

15. L-Fuculose-1-phosphate lactaldehyde-lyase, EC 4.1.2.17
   (S)-lactaldehyde + glycerone phosphate <-> L-fuculose 1-phosphate(2-)  (intracellular)
   Genes: SDY_3017 or MetaCyc_GJEW_3013_MONOMER

16. ATP:L-fuculose 1-phosphotransferase, EC 2.7.1.51
   H(+) + L-fuculose 1-phosphate(2-) + ADP <-> L-fuculose + ATP  (intracellular)
   Genes: SDY_3021 or MetaCyc_GJEW_3017_MONOMER

17. L-fucose aldose-ketose-isomerase, EC 5.3.1.25, 5.3.1.3
   L-fuculose <-> L-fucose  (intracellular)
   Genes: SDY_3020 or MetaCyc_GJEW_3016_MONOMER

18. ATP:D-fructose-6-phosphate 1-phosphotransferase, EC 2.7.1.11
   H(+) + D-fructofuranose 1,6-bisphosphate(4-) + ADP <-> ATP + beta-D-fructofuranose 6-phosphate(2-)  (intracellular)
   Genes: SDY_1816 or SDY_3831 or SDY_3819 or SDY_4250 or MetaCyc_GJEW_1812_MONOMER or MetaCyc_GJEW_3827_MONOMER

19. D-Fructose-1,6-bisphosphate 1-phosphohydrolase, EC 3.1.3.11
   H2O + D-fructofuranose 1,6-bisphosphate(4-) <-> beta-D-fructofuranose 6-phosphate(2-) + phosphate  (intracellular)
   Genes: SDY_3819 or SDY_4250 or SDY_1816 or SDY_3831 or MetaCyc_GJEW_3815_MONOMER or MetaCyc_GJEW_4246_MONOMER

20. D-mannose-6-phosphate aldose-ketose-isomerase, EC 5.3.1.8
   beta-D-fructofuranose 6-phosphate(2-) <-> D-mannopyranose 6-phosphate(2-)  (intracellular)
   Genes: SDY_1829 or MetaCyc_GJEW_1825_MONOMER

21. D-mannose 6-phosphate 1,6-phosphomutase, EC 5.4.2.8
   alpha-D-mannose 1-phosphate(2-) <-> D-mannopyranose 6-phosphate(2-)  (intracellular)
   Genes: MetaCyc_GJEW_3353_MONOMER

22. D-sorbitol-6-phosphate:NAD 2-oxidoreductase, EC 1.1.1.140
   H(+) + NADH(2-) + beta-D-fructofuranose 6-phosphate(2-) <-> D-glucitol 6-phosphate + NAD(+)  (intracellular)
   Genes: SDY_2902

23. D-Mannitol-1-phosphate:NAD+ 5-oxidoreductase, EC 1.1.1.140, 1.1.1.17
   H(+) + NADH(2-) + beta-D-fructofuranose 6-phosphate(2-) <-> NAD(+) + D-sorbitol-6-phosphate  (intracellular)
   Genes: MetaCyc_GJEW_2898_MONOMER

24. diphosphate:D-fructose-6-phosphate 1-phosphotransferase, EC 2.7.1.90
   H(+) + D-fructofuranose 1,6-bisphosphate(4-) + phosphate <-> diphosphate(3-) + beta-D-fructofuranose 6-phosphate(2-)  (intracellular)
   Genes: SDY_1816 or SDY_3819 or SDY_3831 or SDY_4250

25. GTP:alpha-D-mannose-1-phosphate guanylyltransferase, EC 2.7.7.13
   H(+) + GTP + alpha-D-mannose 1-phosphate(2-) <-> diphosphate(3-) + GDP-alpha-D-mannose  (intracellular)

26. GDP-mannose:3-phosphoglycerate 3-a-D-mannosyltransferase, EC 2.4.1.217
   H(+) + 2-(alpha-D-mannosyl)-3-phosphonatoglycerate(3-) + GDP(2-) <-> H(+) + 3-phospho-D-glycerate + GDP-alpha-D-mannose  (intracellular)

27. R02261, EC 4.1.2.-
   pyruvate + (S)-lactaldehyde <-> 2-dehydro-3-deoxy-L-rhamnonate  (intracellular)
   Genes: SDY_2440

28. alpha-D-mannosyl-3-phosphoglycerate phosphohydrolase, EC 3.1.3.70
   2-(alpha-D-mannosyl)-D-glycerate + phosphate <-> 2-(alpha-D-mannosyl)-3-phosphonatoglycerate(3-) + H2O  (intracellular)
   Genes: SDY_1051 or MetaCyc_GJEW_1047_MONOMER

29. R02438
   L-rhamnofuranose <-> L-rhamnopyranose  (intracellular)

Subsystem: Fructose and mannose metabolism